2702.484 (emmamglass/bacterialvaginosis_interactions): Transport
Organism: Gardnerella vaginalis
61 reactions.
The model file names no subsystems; reactions are grouped by the subsystem or pathway that their identifiers have in BiGG, VMH, KEGG or MetaCyc, so a group may be only a fragment of its pathway.

reaction | equation | compartment | EC | gene rule | PMID
rxn34088_c: JM_Cre_733 | Oxaloacetate [extracellular] + H+ [extracellular] + Citrate [extracellular] <-> Citrate [cytosol] + Oxaloacetate [cytosol] + H+ [cytosol] | several | - | - | -
rxn34518_c: Dicarboxylate/tricarboxylate carrier (oaa:cit) | Oxaloacetate [extracellular] + Citrate [extracellular] <-> Oxaloacetate [cytosol] + Citrate [cytosol] | several | - | - | -
rxn05616_c: magnesium transport in/out via permease (no H+) | Mg [extracellular] <-> Mg [cytosol] | several | 1.A.35.-.- | - | -
rxn29313_c: Trans-Rxnbwi-115486.Ce.Maizeexp.D-Ala-D-Ala_D-Ala-D-Ala | Ala-Ala [extracellular] <-> Ala-Ala [cytosol] | several | - | - | -
rxn09342_c: UDP-N-acetyl-D-glucosamine transport via diffusion (extracellular to periplasm) | UDP-N-acetylglucosamine [extracellular] <-> UDP-N-acetylglucosamine [cytosol] | several | - | - | -
rxn05618_c: manganese transport in via proton symport | Mn2+ [extracellular] + H+ [extracellular] <-> Mn2+ [cytosol] + H+ [cytosol] | several | 2.A.55.-.- | - | -
rxn11317_c: 3Mop Reversible Trasport | 3MOP [extracellular] <-> 3MOP [cytosol] | several | - | - | -
rxn30269_c: Dipeptide transport (ala-gln) | L-ala-L-gln [extracellular] <-> L-ala-L-gln [cytosol] | several | - | - | -
rxn30509_c: Oxaloacetate Decarboxylase (na pump) | 2 Na+ [extracellular] + Oxaloacetate [extracellular] + H+ [extracellular] <-> 2 Na+ [cytosol] + CO2 [cytosol] + Pyruvate [cytosol] | several | - | - | -
rxn32535_c: sphinganine 1-phosphate transport | Sphinganine 1-phosphate [extracellular] <-> Sphinganine 1-phosphate [cytosol] | several | - | - | -
rxn08534_c: fructoselysine transporter via diffusion (extracellular) | fructoselysine [extracellular] <-> fructoselysine [cytosol] | several | - | - | -
rxn11316_c: rxn11316 | 3-Methyl-2-oxobutanoate [extracellular] <-> 3-Methyl-2-oxobutanoate [cytosol] | several | - | - | -
rxn09260_c: sulfite transport via diffusion (extracellular to periplasm) | Sulfite [extracellular] <-> Sulfite [cytosol] | several | - | - | -
rxn29628_c: Trans-Rxnavi-26524.Ce.Brachyexp.Cpd0-1133_Cpd0-1133 | H+ [extracellular] + Celloheptaose [extracellular] <-> Celloheptaose [cytosol] + H+ [cytosol] | several | - | - | -
rxn30281_c: Dipeptide transport (met-ala) | L-met-L-ala [extracellular] <-> L-met-L-ala [cytosol] | several | - | - | -
rxn13746_c: Sulfite Reductase (methylmenaquinone) | 3 methymenaquinol 7 [extracellular] + Sulfite [extracellular] <-> 3 methylmenaquinone 7 [cytosol] + 3 H2O [cytosol] + H2S [cytosol] | several | - | - | -
rxn13752_c: Tetrathionate Reductase | Tetrathionate [extracellular] + methymenaquinol 7 [extracellular] <-> 2 H2S2O3 [cytosol] + methylmenaquinone 7 [cytosol] | several | - | - | -
rxn13679_c: Co(III) Reductase: S. oneidensis | methymenaquinol 7 [extracellular] + 2 Co3+ [extracellular] <-> 2 H+ [cytosol] + 2 Co2+ [cytosol] + methylmenaquinone 7 [cytosol] | several | - | - | -
rxn08241_c: cobalt (Co+2) transport via diffusion (extracellular to periplasm) | Co2+ [extracellular] <-> Co2+ [cytosol] | several | - | - | -
rxn13703_c: Fe (III) Reductase (methylmenaquinone 7: 2H per 2 e-) | 2 fe3 [extracellular] + methymenaquinol 7 [extracellular] <-> 2 H+ [cytosol] + 2 Fe2+ [cytosol] + methylmenaquinone 7 [cytosol] | several | - | - | -
rxn05514_c: calcium transport in/out via proton antiporter | Ca2+ [extracellular] + H+ [extracellular] <-> Ca2+ [cytosol] + H+ [cytosol] | several | 2.A.19.-.- | - | -
rxn09639_c: squalene endoplamic reticular transport | Supraene [extracellular] <-> Supraene [cytosol] | several | - | - | -
rxn13152_c: Acyl-[acyl-carrier-protein] transporter, mitochondrial | Acetyl-ACP [extracellular] <-> Acetyl-ACP [cytosol] | several | - | - | -
rxn09190_c: L-Prolinylglycine transport via diffusion (extracellular to periplasm) | L-Prolinylglycine [extracellular] <-> L-Prolinylglycine [cytosol] | several | - | - | -
rxn32561_c: Thiamine Diphosphate Transport (Plastidial Membrane) | TPP [extracellular] <-> TPP [cytosol] | several | - | - | -
rxn13157_c: Acyl-[acyl-carrier-protein] transporter, mitochondrial | hexadecanoyl-acp [extracellular] <-> hexadecanoyl-acp [cytosol] | several | - | - | -
rxn08233_c: Chloride/Proton Antiport | 2 Cl- [extracellular] + H+ [extracellular] <-> H+ [cytosol] + 2 Cl- [cytosol] | several | - | - | -
rxn29220_c: TRANS-RXN0-480.cp | Selenocysteine [extracellular] <-> Selenocysteine [cytosol] | several | - | - | -
rxn13121_c: Transport of dethiobiotin, mitochondrial | Dethiobiotin [extracellular] <-> Dethiobiotin [cytosol] | several | - | - | -
rxn32282_c: - | Malonyl-CoA [extracellular] <-> Malonyl-CoA [cytosol] | several | - | - | -
rxn09732_c: all-trans-Octaprenyl diphosphate | Farnesylfarnesylgeraniol [extracellular] <-> Farnesylfarnesylgeraniol [cytosol] | several | - | - | -
rxn30267_c: Dipeptide transport (ala-leu) | L-ala-L-leu [extracellular] <-> L-ala-L-leu [cytosol] | several | - | - | -
rxn08009_c: LalaDgluMdapDala (pentapeptide) transport via diffusion (extracellular to periplasm) | L-alanine-D-glutamate-meso-2,6-diaminoheptanedioate-D-alanine [extracellular] <-> L-alanine-D-glutamate-meso-2,6-diaminoheptanedioate-D-alanine [cytosol] | several | - | - | -
rxn12789_c: catechol transport via diffusion (extracellular to periplasm) | Catechol [extracellular] <-> Catechol [cytosol] | several | - | - | -
rxn09851_c: fatty acid peroxisomal transport via ABC system | Tetradecenoyl-CoA [extracellular] + H2O [extracellular] + ATP [cytosol] <-> ADP [cytosol] + Phosphate [cytosol] + H+ [cytosol] + Tetradecenoyl-CoA [cytosol] | several | - | - | -
rxn09789_c: 5-Methyltetrahydrofolate mitochondrial transport via diffusion | 5-Methyltetrahydrofolate [extracellular] <-> 5-Methyltetrahydrofolate [cytosol] | several | - | - | -
rxn29219_c: TRANS-RXN0-479.cp | Selenite [extracellular] + H2O [extracellular] + ATP [cytosol] <-> ADP [cytosol] + Phosphate [cytosol] + H+ [cytosol] + Selenite [cytosol] | several | - | - | -
rxn31570_c: Intracellular_FADH2_transport | FADH2 [extracellular] <-> FADH2 [cytosol] | several | - | - | -
rxn30265_c: Dipeptide transport (ala-his) | L-ala-L-his [extracellular] <-> L-ala-L-his [cytosol] | several | - | - | -
rxn13290_c: farnesyl diphosphate transport (mitochondrial) | Farnesyldiphosphate [extracellular] <-> Farnesyldiphosphate [cytosol] | several | - | - | -
rxn08303_c: dAMP transport via diffusion (extracellular to periplasm) | dAMP [extracellular] <-> dAMP [cytosol] | several | - | - | -
rxn09842_c: fatty acid peroxisomal transport | tetracosanoate [extracellular] <-> tetracosanoate [cytosol] | several | - | - | -
rxn47471_c: Cotransport of L-methionine and H+ | 2 L-Methionine [extracellular] + 2 H+ [extracellular] <-> 2 L-Methionine [cytosol] + 2 H+ [cytosol] | several | - | - | -
rxn05151_c: Atp Phosphohydrolase (Polar-Amino-Acid-Importing) | L-Lysine [extracellular] + H2O [extracellular] + ATP [cytosol] -> ADP [cytosol] + Phosphate [cytosol] + L-Lysine [cytosol] + H+ [cytosol] | several | 3.6.3.21 | - | -
rxn05220_c: Trans-Rxnbwi-115362.Ce.Maizeexp.Asn_Asn | L-Asparagine [extracellular] <-> L-Asparagine [cytosol] | several | - | - | -
rxn44825_c: Cotransport of L-histidine and H+ | 2 H+ [extracellular] + 2 L-Histidine [extracellular] <-> 2 H+ [cytosol] + 2 L-Histidine [cytosol] | several | - | - | -
rxn40745_c: Cotransport of L-phenylalanine and H+ | 2 L-Phenylalanine [extracellular] + 2 H+ [extracellular] <-> 2 L-Phenylalanine [cytosol] + 2 H+ [cytosol] | several | - | - | -
rxn27379_c: sodium independent glutamine/arginine exchange | L-Arginine [extracellular] + L-Glutamine [extracellular] <-> L-Arginine [cytosol] + L-Glutamine [cytosol] | several | - | - | -
rxn47859_c: Cotransport of L-alanine and H+ | 2 L-Alanine [extracellular] + 2 H+ [extracellular] <-> 2 L-Alanine [cytosol] + 2 H+ [cytosol] | several | - | - | -
rxn05242_c: L-Valine Transport In Via Sodium Symport | L-Valine [extracellular] + Na+ [extracellular] <-> L-Valine [cytosol] + Na+ [cytosol] | several | - | - | -
rxn05226_c: D-Glucose Transport Via Pep:Pyr Pts | D-Glucose [extracellular] + Phosphoenolpyruvate [cytosol] -> Pyruvate [cytosol] + D-glucose-6-phosphate [cytosol] | several | - | - | -
rxn46214_c: Cotransport of L-leucine and H+ | 2 H+ [extracellular] + 2 L-Leucine [extracellular] <-> 2 H+ [cytosol] + 2 L-Leucine [cytosol] | several | - | - | -
rxn47074_c: Cotransport of L-cysteine and H+ | 2 H+ [extracellular] + 2 L-Cysteine [extracellular] <-> 2 H+ [cytosol] + 2 L-Cysteine [cytosol] | several | - | - | -
rxn05222_c: tryptophan uptake | L-Tryptophan [extracellular] <-> L-Tryptophan [cytosol] | several | - | - | -
rxn05244_c: Trans-Rxnbwi-115637.Ce.Maizeexp.Ile_Ile | H+ [extracellular] + L-Isoleucine [extracellular] <-> H+ [cytosol] + L-Isoleucine [cytosol] | several | - | - | -
rxn34357_c: Aspartate:Na+ symporter | L-Aspartate [extracellular] + Na+ [extracellular] <-> L-Aspartate [cytosol] + Na+ [cytosol] | several | - | - | -
rxn09306_c: L-threonine  via sodium symport (periplasm) | L-Threonine [extracellular] + Na+ [extracellular] <-> L-Threonine [cytosol] + Na+ [cytosol] | several | - | - | -
rxn42058_c: Cotransport of L-glycine and H+ | 2 Glycine [extracellular] + 2 H+ [extracellular] <-> 2 Glycine [cytosol] + 2 H+ [cytosol] | several | - | - | -
rxn09339_c: L-tyrosine transport via diffusion (extracellular to periplasm) | L-Tyrosine [extracellular] <-> L-Tyrosine [cytosol] | several | - | - | -
rxn42988_c: Cotransport of L-serine and H+ | 2 L-Serine [extracellular] + 2 H+ [extracellular] <-> 2 L-Serine [cytosol] + 2 H+ [cytosol] | several | - | - | -
rxn32502_c: - | L-Glutamate [extracellular] + L-Proline [extracellular] <-> L-Glutamate [cytosol] + L-Proline [cytosol] | several | - | - | -